A KEGG organism pathway
Organism: Yersinia pseudotuberculosis IP 32953 (serotype I) (Prokaryotes > Bacteria > Enterobacteria > Yersinia)
Projected from a reference pathway through KEGG orthologs, so not all of it need apply to this organism.

## Reactions
- L-Lysine => N6-Hydroxy-L-lysine. L-Lysine + Oxygen + NADPH + H+ <=> N6-Hydroxy-L-lysine + NADP+ + H2O (R00448, EC 1.14.13.59). Catalysed by lysine N6-hydroxylase: iucD (YPTB3266).
- N6-Hydroxy-L-lysine => N6-Acetyl-N6-hydroxy-L-lysine. Acetyl-CoA + N6-Hydroxy-L-lysine <=> CoA + N6-Acetyl-N6-hydroxy-L-lysine (R03168, EC 2.3.1.102). Catalysed by acetyl CoA:N6-hydroxylysine acetyl transferase: iucB (YPTB3264).
- N6-Acetyl-N6-hydroxy-L-lysine => N2-Citryl-N6-acetyl-N6-hydroxy-L-lysine. Citrate + N6-Acetyl-N6-hydroxy-L-lysine + ATP <=> N2-Citryl-N6-acetyl-N6-hydroxy-L-lysine + AMP + Diphosphate (R10090, EC 6.3.2.38). Catalysed by N2-citryl-N6-acetyl-N6-hydroxylysine synthase: rhbC (YPTB3263).
- N2-Citryl-N6-acetyl-N6-hydroxy-L-lysine => Aerobactin. N2-Citryl-N6-acetyl-N6-hydroxy-L-lysine + N6-Acetyl-N6-hydroxy-L-lysine + ATP <=> Aerobactin + AMP + Diphosphate (R10091, EC 6.3.2.39). Catalysed by aerobactin synthase: iucC (YPTB3265).

This pathway is Biosynthesis of various other secondary metabolites - Yersinia pseudotuberculosis IP 32953 (serotype I).
KEGG pathway yps00997
Class: Metabolism > Biosynthesis of other secondary metabolites
